A KEGG organism pathway
Organism: Acidipropionibacterium jensenii (Prokaryotes > Bacteria > Actinomycetota > Acidipropionibacterium)
Projected from a reference pathway through KEGG orthologs, so not all of it need apply to this organism.
Only part of this genome's gene assignments is listed here. (part 2 of 6)

## Reaction sequence 15
(2) 4-Aminobutanoate <=> Succinate semialdehyde. 4-Aminobutanoate + 2-Oxoglutarate <=> Succinate semialdehyde + L-Glutamate (R01648, EC 2.6.1.19). Catalysed by 4-aminobutyrate aminotransferase: C0Z10_00995; 4-aminobutyrate aminotransferase / (S)-3-amino-2-methylpropionate transaminase / 5-aminovalerate transaminase: gabT (C0Z10_08970).
(3) Succinate semialdehyde <=> Succinate. Succinate semialdehyde + NAD+ + H2O <=> Succinate + NADH + H+ (R00713, EC 1.2.1.16). Catalysed by succinate-semialdehyde dehydrogenase / glutarate-semialdehyde dehydrogenase: C0Z10_00755, C0Z10_00990. Alternatively: Succinate semialdehyde + NADP+ + H2O <=> Succinate + NADPH + H+ (R00714, EC 1.2.1.16, 1.2.1.79). Catalysed by succinate-semialdehyde dehydrogenase / glutarate-semialdehyde dehydrogenase: C0Z10_00755, C0Z10_00990.

## Reaction sequence 16
(1) IMP <=> N6-(1,2-Dicarboxyethyl)-AMP. GTP + IMP + L-Aspartate <=> GDP + Orthophosphate + N6-(1,2-Dicarboxyethyl)-AMP (R01135, EC 6.3.4.4). Catalysed by adenylosuccinate synthase: C0Z10_02410.
(2) N6-(1,2-Dicarboxyethyl)-AMP <=> AMP. N6-(1,2-Dicarboxyethyl)-AMP <=> Fumarate + AMP (R01083, EC 4.3.2.2). Catalysed by adenylosuccinate lyase: C0Z10_02425.
(3) AMP <=> ADP. ATP + AMP <=> 2 ADP (R00127, EC 2.7.4.3). Catalysed by adenylate kinase: C0Z10_03180.
(4) ADP <=> ATP. ATP + NDP <=> ADP + Nucleoside triphosphate (R00331, EC 2.7.4.6). Catalysed by nucleoside-diphosphate kinase: C0Z10_08250.

## Reaction sequence 17
(1) Tetrahydrofolate <=> 5,10-Methylenetetrahydrofolate. 5,10-Methylenetetrahydrofolate + Glycine + H2O <=> Tetrahydrofolate + L-Serine (R00945, EC 2.1.2.1). Catalysed by glycine hydroxymethyltransferase: C0Z10_10315.
(2) 5,10-Methylenetetrahydrofolate <=> 5,10-Methenyltetrahydrofolate. 5,10-Methylenetetrahydrofolate + NADP+ <=> 5,10-Methenyltetrahydrofolate + NADPH (R01220, EC 1.5.1.5). Catalysed by methylenetetrahydrofolate dehydrogenase (NADP+) / methenyltetrahydrofolate cyclohydrolase: C0Z10_03605.
(3) 5,10-Methenyltetrahydrofolate <=> 10-Formyltetrahydrofolate. 5,10-Methenyltetrahydrofolate + H2O <=> 10-Formyltetrahydrofolate + H+ (R01655, EC 3.5.4.9). Catalysed by methylenetetrahydrofolate dehydrogenase (NADP+) / methenyltetrahydrofolate cyclohydrolase: C0Z10_03605.
(4) 10-Formyltetrahydrofolate <=> Tetrahydrofolate. Tetrahydrofolate + Formate + ATP <=> ADP + Orthophosphate + 10-Formyltetrahydrofolate (R00943, EC 6.3.4.3). Catalysed by formate--tetrahydrofolate ligase: C0Z10_00630.

## Reaction sequence 18
(1) alpha-D-Glucose <=> alpha-D-Glucose 6-phosphate. Reaction R01786 (C0Z10_08680), as in step 1 of reaction sequence 4. Alternatively: Reaction R02189 (C0Z10_10960), as in step 1 of reaction sequence 4.
(2) alpha-D-Glucose 6-phosphate <=> D-Glucose 1-phosphate. D-Glucose 1-phosphate <=> alpha-D-Glucose 6-phosphate (R00959, EC 5.4.2.2). Catalysed by phosphoglucomutase: C0Z10_06955.
(3) D-Glucose 1-phosphate <=> UDP-glucose. UTP + D-Glucose 1-phosphate <=> Diphosphate + UDP-glucose (R00289, EC 2.7.7.9). Catalysed by UTP--glucose-1-phosphate uridylyltransferase: C0Z10_10020.

## Reaction sequence 19
(1) Glycine + Lipoylprotein <=> [Protein]-S8-aminomethyldihydrolipoyllysine + CO2 (R03425, EC 1.4.4.2). Catalysed by glycine cleavage system P protein (glycine dehydrogenase): gcvP (C0Z10_08550).
(2) [Protein]-S8-aminomethyldihydrolipoyllysine + Tetrahydrofolate <=> Dihydrolipoylprotein + 5,10-Methylenetetrahydrofolate + Ammonia (R04125, EC 2.1.2.10). Catalysed by glycine cleavage system T protein (aminomethyltransferase): gcvT (C0Z10_08540).
(3) Dihydrolipoylprotein <=> Lipoylprotein. Dihydrolipoylprotein + NAD+ <=> Lipoylprotein + NADH + H+ (R03815, EC 1.8.1.4). Catalysed by dihydrolipoyl dehydrogenase: lpdA.
(4) From the substrate of step 2: Glycine + Tetrahydrofolate <=> Ammonia + 5,10-Methylenetetrahydrofolate. Glycine + Tetrahydrofolate + NAD+ <=> 5,10-Methylenetetrahydrofolate + Ammonia + CO2 + NADH + H+ (R01221, EC 1.4.1.27). Catalysed by glycine cleavage system P protein (glycine dehydrogenase): gcvP; dihydrolipoyl dehydrogenase: lpdA; glycine cleavage system T protein (aminomethyltransferase): gcvT.

## Reaction sequence 20
(1) 3-Methyl-2-oxobutanoic acid + Acetyl-CoA <=> alpha-Isopropylmalate. alpha-Isopropylmalate + CoA <=> Acetyl-CoA + 3-Methyl-2-oxobutanoic acid + H2O (R01213, EC 2.3.3.13). Catalysed by 2-isopropylmalate synthase: C0Z10_05215, leuA (C0Z10_07760).
(2) alpha-Isopropylmalate => (2R,3S)-3-Isopropylmalate. alpha-Isopropylmalate <=> 2-Isopropylmaleate + H2O (R03968, EC 4.2.1.33). Catalysed by 3-isopropylmalate/(R)-2-methylmalate dehydratase large subunit: leuC (C0Z10_05250); 3-isopropylmalate/(R)-2-methylmalate dehydratase small subunit: leuD (C0Z10_05255). Then: (2R,3S)-3-Isopropylmalate <=> 2-Isopropylmaleate + H2O (R04001, EC 4.2.1.33). Catalysed by 3-isopropylmalate/(R)-2-methylmalate dehydratase large subunit: leuC; 3-isopropylmalate/(R)-2-methylmalate dehydratase small subunit: leuD.
(3) (2R,3S)-3-Isopropylmalate <=> 4-Methyl-2-oxopentanoate. (2R,3S)-3-Isopropylmalate + NAD+ <=> (2S)-2-Isopropyl-3-oxosuccinate + NADH + H+ (R04426, EC 1.1.1.85). Catalysed by 3-isopropylmalate dehydrogenase: C0Z10_05205. Then: 4-Methyl-2-oxopentanoate + CO2 <=> (2S)-2-Isopropyl-3-oxosuccinate (R01652). Non-enzymatic.

## Reaction sequence 21
(1) Pyruvate + Thiamin diphosphate => 2-(alpha-Hydroxyethyl)thiamine diphosphate. Pyruvate + Thiamin diphosphate <=> 2-(alpha-Hydroxyethyl)thiamine diphosphate + CO2 (R00014, EC 1.2.4.1, 2.2.1.6). Catalysed by pyruvate dehydrogenase E1 component: aceE (C0Z10_07320); acetolactate synthase I/II/III large subunit: C0Z10_05185, C0Z10_06250; acetolactate synthase I/III small subunit: C0Z10_05190.
(2) 2-(alpha-Hydroxyethyl)thiamine diphosphate + Enzyme N6-(lipoyl)lysine <=> [Dihydrolipoyllysine-residue acetyltransferase] S-acetyldihydrolipoyllysine + Thiamin diphosphate (R03270, EC 1.2.4.1). Catalysed by pyruvate dehydrogenase E1 component: aceE.
(3) [Dihydrolipoyllysine-residue acetyltransferase] S-acetyldihydrolipoyllysine => Acetyl-CoA + Enzyme N6-(dihydrolipoyl)lysine. Acetyl-CoA + Enzyme N6-(dihydrolipoyl)lysine <=> CoA + [Dihydrolipoyllysine-residue acetyltransferase] S-acetyldihydrolipoyllysine (R02569, EC 2.3.1.12). Catalysed by pyruvate dehydrogenase E2 component (dihydrolipoyllysine-residue acetyltransferase): sucB (C0Z10_08820).
Alternative to steps 1-3: Pyruvate <=> Acetyl-CoA. Pyruvate + CoA + NAD+ <=> Acetyl-CoA + CO2 + NADH + H+ (R00209, EC 1.2.1.104). Catalysed by pyruvate dehydrogenase E1 component: aceE; dihydrolipoyl dehydrogenase: lpdA; pyruvate dehydrogenase E2 component (dihydrolipoyllysine-residue acetyltransferase): sucB. Alternatively: 2 Reduced ferredoxin + Acetyl-CoA + CO2 + 2 H+ <=> 2 Oxidized ferredoxin + Pyruvate + CoA (R01196, EC 1.2.7.1, 1.2.7.11). Catalysed by 2-oxoglutarate/2-oxoacid ferredoxin oxidoreductase subunit alpha: C0Z10_02870; 2-oxoglutarate/2-oxoacid ferredoxin oxidoreductase subunit beta: C0Z10_02865; pyruvate-ferredoxin/flavodoxin oxidoreductase: nifJ (C0Z10_11765). Alternatively: Pyruvate + CoA + Oxidized flavodoxin <=> Acetyl-CoA + CO2 + Reduced flavodoxin (R10866, EC 1.2.8.1). Catalysed by pyruvate-ferredoxin/flavodoxin oxidoreductase: nifJ.
(4) Enzyme N6-(dihydrolipoyl)lysine <=> Enzyme N6-(lipoyl)lysine. Reaction R07618 (lpdA), as in step 6 of reaction sequence 1.

## Reaction sequence 22
(1) D-Glucose 1-phosphate <=> dTDP-glucose. dTTP + D-Glucose 1-phosphate <=> Diphosphate + dTDP-glucose (R02328, EC 2.7.7.24). Catalysed by glucose-1-phosphate thymidylyltransferase: C0Z10_02680, rfbA (C0Z10_11525).
(2) dTDP-glucose <=> dTDP-4-oxo-6-deoxy-D-glucose. dTDP-glucose <=> dTDP-4-oxo-6-deoxy-D-glucose + H2O (R06513, EC 4.2.1.46). Catalysed by dTDP-glucose 4,6-dehydratase: rfbB (C0Z10_11530).
(3) dTDP-4-oxo-6-deoxy-D-glucose <=> dTDP-4-dehydro-beta-L-rhamnose (R06514, EC 5.1.3.13). Catalysed by dTDP-4-dehydrorhamnose 3,5-epimerase/reductase: C0Z10_11535.
(4) dTDP-4-dehydro-beta-L-rhamnose <=> dTDP-L-rhamnose. dTDP-L-rhamnose + NADP+ <=> dTDP-4-dehydro-beta-L-rhamnose + NADPH + H+ (R02777, EC 1.1.1.133). Catalysed by dTDP-4-dehydrorhamnose 3,5-epimerase/reductase: C0Z10_11535.

## Reaction sequence 23
(1) Octanoyl-[acp] <=> [Lipoyl-carrier protein E2]-N6-octanoyl-L-lysine. Octanoyl-[acp] + Lipoyl-carrier protein E2 <=> [Lipoyl-carrier protein E2]-N6-octanoyl-L-lysine + Acyl-carrier protein (R12427, EC 2.3.1.181). Catalysed by lipoyl(octanoyl) transferase: C0Z10_08825.
(2) [Lipoyl-carrier protein E2]-N6-octanoyl-L-lysine <=> Enzyme N6-(dihydrolipoyl)lysine. [Lipoyl-carrier protein E2]-N6-octanoyl-L-lysine + [Fe-S] cluster scaffold protein carrying a [4Fe-4S]2+ cluster + 2 S-Adenosyl-L-methionine + 2 Reduced [2Fe-2S] ferredoxin + 8 H+ <=> Enzyme N6-(dihydrolipoyl)lysine + [Fe-S] cluster scaffold protein + 2 Hydrogen sulfide + 4 Fe2+ + 2 L-Methionine + 2 5'-Deoxyadenosine + 2 Oxidized [2Fe-2S] ferredoxin (R12423, EC 2.8.1.8). Catalysed by lipoyl synthase: lipA (C0Z10_08840).
(3) From the substrate of step 1: Octanoyl-[acp] <=> [Glycine cleavage system H]-N6-octanoyl-L-lysine. Octanoyl-[acp] + Glycine cleavage system H <=> [Glycine cleavage system H]-N6-octanoyl-L-lysine + Acyl-carrier protein (R12428, EC 2.3.1.181). Catalysed by lipoyl(octanoyl) transferase: C0Z10_08825.
(4) [Glycine cleavage system H]-N6-octanoyl-L-lysine <=> Dihydrolipoylprotein. [Glycine cleavage system H]-N6-octanoyl-L-lysine + [Fe-S] cluster scaffold protein carrying a [4Fe-4S]2+ cluster + 2 S-Adenosyl-L-methionine + 2 Reduced [2Fe-2S] ferredoxin + 8 H+ <=> Dihydrolipoylprotein + [Fe-S] cluster scaffold protein + 2 Hydrogen sulfide + 4 Fe2+ + 2 L-Methionine + 2 5'-Deoxyadenosine + 2 Oxidized [2Fe-2S] ferredoxin (R12424, EC 2.8.1.8). Catalysed by lipoyl synthase: lipA.

## Reaction sequence 24
(1) L-Ornithine <=> L-Glutamate 5-semialdehyde. L-Ornithine + 2-Oxoglutarate <=> L-Glutamate 5-semialdehyde + L-Glutamate (R00667, EC 2.6.1.13). Catalysed by ornithine--oxo-acid transaminase: rocD (C0Z10_06240).
(2) L-Glutamate 5-semialdehyde <=> (S)-1-Pyrroline-5-carboxylate. L-Glutamate 5-semialdehyde <=> (S)-1-Pyrroline-5-carboxylate + H2O (R03314). Non-enzymatic.
(3) (S)-1-Pyrroline-5-carboxylate <=> L-Proline. L-Proline + NAD+ <=> (S)-1-Pyrroline-5-carboxylate + NADH + H+ (R01248, EC 1.5.1.2). Catalysed by pyrroline-5-carboxylate reductase: proC (C0Z10_02145), proC (C0Z10_12505). Alternatively: L-Proline + NADP+ <=> (S)-1-Pyrroline-5-carboxylate + NADPH + H+ (R01251, EC 1.5.1.2). Catalysed by pyrroline-5-carboxylate reductase: proC.
(4) L-Proline <=> (S)-1-Pyrroline-5-carboxylate. L-Proline + Quinone <=> (S)-1-Pyrroline-5-carboxylate + Hydroquinone (R01253, EC 1.5.5.2). Catalysed by proline dehydrogenase: C0Z10_02130; RHH-type transcriptional regulator, proline utilization regulon repressor / proline dehydrogenase / delta 1-pyrroline-5-carboxylate dehydrogenase: C0Z10_09180.

## Reaction sequence 25
(1) 5-(2-Hydroxyethyl)-4-methylthiazole <=> 4-Methyl-5-(2-phosphooxyethyl)thiazole. ATP + 5-(2-Hydroxyethyl)-4-methylthiazole <=> ADP + 4-Methyl-5-(2-phosphooxyethyl)thiazole (R04448, EC 2.7.1.50). Catalysed by hydroxyethylthiazole kinase: C0Z10_08045, C0Z10_12775.
(2) New starting compound: 4-Amino-5-hydroxymethyl-2-methylpyrimidine <=> 4-Amino-2-methyl-5-(phosphooxymethyl)pyrimidine. ATP + 4-Amino-5-hydroxymethyl-2-methylpyrimidine <=> ADP + 4-Amino-2-methyl-5-(phosphooxymethyl)pyrimidine (R03471, EC 2.7.1.49). Catalysed by hydroxymethylpyrimidine/phosphomethylpyrimidine kinase: thiD (C0Z10_12785).
(3) 4-Amino-2-methyl-5-(phosphooxymethyl)pyrimidine <=> 4-Amino-5-hydroxymethyl-2-methylpyrimidine diphosphate. ATP + 4-Amino-2-methyl-5-(phosphooxymethyl)pyrimidine <=> ADP + 4-Amino-5-hydroxymethyl-2-methylpyrimidine diphosphate (R04509, EC 2.7.4.7). Catalysed by hydroxymethylpyrimidine/phosphomethylpyrimidine kinase: thiD.
(4) 4-Amino-5-hydroxymethyl-2-methylpyrimidine diphosphate + 4-Methyl-5-(2-phosphooxyethyl)thiazole <=> Thiamin monophosphate. 4-Amino-5-hydroxymethyl-2-methylpyrimidine diphosphate + 4-Methyl-5-(2-phosphooxyethyl)thiazole <=> Diphosphate + Thiamin monophosphate (R03223, EC 2.5.1.3). Catalysed by thiamine-phosphate pyrophosphorylase: thiE (C0Z10_08050), C0Z10_12770.

## Reaction sequence 26
(1) 3-Phospho-D-glycerate <=> 3-Phosphonooxypyruvate. 3-Phospho-D-glycerate + NAD+ <=> 3-Phosphonooxypyruvate + NADH + H+ (R01513, EC 1.1.1.95). Catalysed by D-3-phosphoglycerate dehydrogenase / 2-oxoglutarate reductase: C0Z10_05590.
(2) 3-Phosphonooxypyruvate <=> O-Phospho-L-serine. O-Phospho-L-serine + 2-Oxoglutarate <=> 3-Phosphonooxypyruvate + L-Glutamate (R04173, EC 2.6.1.52). Catalysed by phosphoserine aminotransferase: C0Z10_10100.
(3) O-Phospho-L-serine <=> L-Serine. O-Phospho-L-serine + H2O <=> L-Serine + Orthophosphate (R00582, EC 3.1.3.3). Catalysed by phosphoserine phosphatase: serB (C0Z10_10780).

## Reaction sequence 27
(1) Dimethylallyl diphosphate + Isopentenyl diphosphate <=> Geranyl diphosphate. Dimethylallyl diphosphate + Isopentenyl diphosphate <=> Diphosphate + Geranyl diphosphate (R01658, EC 2.5.1.1). Catalysed by geranylgeranyl diphosphate synthase, type I: C0Z10_08625; geranylgeranyl diphosphate synthase, type II: C0Z10_12415.
(2) Geranyl diphosphate + Isopentenyl diphosphate <=> trans,trans-Farnesyl diphosphate. Geranyl diphosphate + Isopentenyl diphosphate <=> Diphosphate + trans,trans-Farnesyl diphosphate (R02003, EC 2.5.1.10). Catalysed by geranylgeranyl diphosphate synthase, type I: C0Z10_08625; geranylgeranyl diphosphate synthase, type II: C0Z10_12415.
(3) trans,trans-Farnesyl diphosphate + Isopentenyl diphosphate <=> Geranylgeranyl diphosphate. trans,trans-Farnesyl diphosphate + Isopentenyl diphosphate <=> Diphosphate + Geranylgeranyl diphosphate (R02061, EC 2.5.1.29). Catalysed by geranylgeranyl diphosphate synthase, type I: C0Z10_08625; geranylgeranyl diphosphate synthase, type II: C0Z10_12415.

## Reaction sequence 28
(1) L-Glutamate <=> L-Glutamyl 5-phosphate. ATP + L-Glutamate <=> ADP + L-Glutamyl 5-phosphate (R00239, EC 2.7.2.11). Catalysed by glutamate 5-kinase: C0Z10_08215.
(2) L-Glutamyl 5-phosphate <=> L-Glutamate 5-semialdehyde. L-Glutamate 5-semialdehyde + Orthophosphate + NADP+ <=> L-Glutamyl 5-phosphate + NADPH + H+ (R03313, EC 1.2.1.41). Catalysed by glutamate-5-semialdehyde dehydrogenase: C0Z10_08210.
(3) L-Glutamate 5-semialdehyde <=> (S)-1-Pyrroline-5-carboxylate. L-Glutamate 5-semialdehyde <=> (S)-1-Pyrroline-5-carboxylate + H2O (R03314). Non-enzymatic.
(4) (S)-1-Pyrroline-5-carboxylate <=> L-Proline. Reaction R01251 (proC), as in step 3 of reaction sequence 24.

## Reaction sequence 29
(1) Carbamoyl phosphate + L-Ornithine <=> L-Citrulline. Carbamoyl phosphate + L-Ornithine <=> Orthophosphate + L-Citrulline (R01398, EC 2.1.3.3). Catalysed by ornithine carbamoyltransferase: argF (C0Z10_05345).
(2) L-Citrulline + L-Aspartate <=> N-(L-Arginino)succinate. ATP + L-Citrulline + L-Aspartate <=> AMP + Diphosphate + N-(L-Arginino)succinate (R01954, EC 6.3.4.5). Catalysed by argininosuccinate synthase: C0Z10_01100.
(3) N-(L-Arginino)succinate <=> L-Arginine + Fumarate. N-(L-Arginino)succinate <=> Fumarate + L-Arginine (R01086, EC 4.3.2.1). Catalysed by argininosuccinate lyase: argH (C0Z10_05350).

## Reaction sequence 30
(1) D-Fructose 6-phosphate <=> D-Mannose 6-phosphate. D-Mannose 6-phosphate <=> D-Fructose 6-phosphate (R00772, EC 5.3.1.8). Catalysed by mannose-6-phosphate isomerase: manA (C0Z10_00040), manA (C0Z10_00475).
(2) D-Mannose 6-phosphate <=> D-Mannose 1-phosphate (R01818, EC 5.4.2.8). Catalysed by phosphomannomutase: C0Z10_03685.
(3) D-Mannose 1-phosphate <=> GDP-mannose. GTP + D-Mannose 1-phosphate <=> Diphosphate + GDP-mannose (R00885, EC 2.7.7.13). Catalysed by mannose-1-phosphate guanylyltransferase: C0Z10_03785.

## Reaction sequence 31
(1) L-Serine <=> O-Acetyl-L-serine. L-Serine + Acetyl-CoA <=> O-Acetyl-L-serine + CoA (R00586, EC 2.3.1.30). Catalysed by serine O-acetyltransferase: cysE (C0Z10_03475), C0Z10_05805.
(2) O-Acetyl-L-serine + Hydrogen sulfide <=> L-Cysteine. O-Acetyl-L-serine + Hydrogen sulfide <=> L-Cysteine + Acetate (R00897, EC 2.5.1.47). Catalysed by cysteine synthase: cysK (C0Z10_07440).

## Reaction sequence 32
(1) Starch <=> D-Glucose 1-phosphate. Starch + Orthophosphate <=> Amylose + D-Glucose 1-phosphate (R02111, EC 2.4.1.1). Catalysed by glycogen phosphorylase: C0Z10_06915; 4-alpha-glucanotransferase: malQ (C0Z10_03850); glycogen debranching enzyme: glgX (C0Z10_06910).
(2) D-Glucose 1-phosphate <=> D-Glucose 6-phosphate (R08639, EC 5.4.2.2). Catalysed by phosphoglucomutase: C0Z10_06955.

## Reaction sequence 33 (genes listed for only part of it)
(1) GTP <=> Formamidopyrimidine nucleoside triphosphate. GTP + H2O <=> Formamidopyrimidine nucleoside triphosphate (R00428, EC 3.5.4.16). Catalysed by GTP cyclohydrolase IA: folE (C0Z10_01925).
(2) Formamidopyrimidine nucleoside triphosphate <=> 2,5-Diaminopyrimidine nucleoside triphosphate. Formamidopyrimidine nucleoside triphosphate + H2O <=> 2,5-Diaminopyrimidine nucleoside triphosphate + Formate (R05046, EC 3.5.4.16). Catalysed by GTP cyclohydrolase IA: folE.
(3) 2,5-Diaminopyrimidine nucleoside triphosphate <=> 2,5-Diamino-6-(5'-triphosphoryl-3',4'-trihydroxy-2'-oxopentyl)-amino-4-oxopyrimidine (R05048, EC 3.5.4.16). Catalysed by GTP cyclohydrolase IA: folE.
(4) 2,5-Diamino-6-(5'-triphosphoryl-3',4'-trihydroxy-2'-oxopentyl)-amino-4-oxopyrimidine <=> 7,8-Dihydroneopterin 3'-triphosphate. 7,8-Dihydroneopterin 3'-triphosphate + H2O <=> 2,5-Diamino-6-(5'-triphosphoryl-3',4'-trihydroxy-2'-oxopentyl)-amino-4-oxopyrimidine (R04639, EC 3.5.4.16). Catalysed by GTP cyclohydrolase IA: folE.
(5) 7,8-Dihydroneopterin 3'-triphosphate <=> Dihydroneopterin phosphate. Reaction R04638.
(6) Dihydroneopterin phosphate <=> 7,8-Dihydroneopterin. Reaction R04621.
(7) 7,8-Dihydroneopterin <=> 6-(Hydroxymethyl)-7,8-dihydropterin. 7,8-Dihydroneopterin <=> Glycolaldehyde + 6-(Hydroxymethyl)-7,8-dihydropterin (R03504, EC 4.1.2.25). Catalysed by 7,8-dihydroneopterin aldolase/epimerase/oxygenase: folB (C0Z10_01935).
(8) 6-(Hydroxymethyl)-7,8-dihydropterin <=> 6-Hydroxymethyl-7,8-dihydropterin diphosphate. ATP + 6-(Hydroxymethyl)-7,8-dihydropterin <=> AMP + 6-Hydroxymethyl-7,8-dihydropterin diphosphate (R03503, EC 2.7.6.3). Catalysed by 2-amino-4-hydroxy-6-hydroxymethyldihydropteridine diphosphokinase: folK (C0Z10_01940).
(9) From the product of step 7: 6-(Hydroxymethyl)-7,8-dihydropterin <=> Dihydropteroate. 6-(Hydroxymethyl)-7,8-dihydropterin + 4-Aminobenzoate <=> Dihydropteroate + H2O (R03066, EC 2.5.1.15). Catalysed by dihydropteroate synthase: folP (C0Z10_01930), folP (C0Z10_10240).
(10) From the product of step 8: 6-Hydroxymethyl-7,8-dihydropterin diphosphate <=> Dihydropteroate. 6-Hydroxymethyl-7,8-dihydropterin diphosphate + 4-Aminobenzoate <=> Diphosphate + Dihydropteroate (R03067, EC 2.5.1.15). Catalysed by dihydropteroate synthase: folP.
(11) Dihydropteroate <=> Dihydrofolate. ATP + Dihydropteroate + L-Glutamate <=> ADP + Orthophosphate + Dihydrofolate (R02237, EC 6.3.2.12, 6.3.2.17). Catalysed by dihydrofolate synthase / folylpolyglutamate synthase: C0Z10_08260.
(12) Dihydrofolate <=> Tetrahydrofolate. Tetrahydrofolate + NAD+ <=> Dihydrofolate + NADH + H+ (R00936, EC 1.5.1.3). Catalysed by dihydrofolate reductase: C0Z10_03910. Alternatively: Tetrahydrofolate + NADP+ <=> Dihydrofolate + NADPH + H+ (R00939, EC 1.5.1.3). Catalysed by dihydrofolate reductase: C0Z10_03910.

## Reaction sequence 34 (genes listed for only part of it)
(1) Uroporphyrinogen III <=> Precorrin 2. 2 S-Adenosyl-L-methionine + Uroporphyrinogen III <=> 2 S-Adenosyl-L-homocysteine + Precorrin 2 (R03194, EC 2.1.1.107). Catalysed by uroporphyrin-III C-methyltransferase: cobA (C0Z10_00400); uroporphyrinogen III methyltransferase / synthase: C0Z10_02160.
(2) Precorrin 2 <=> Sirohydrochlorin. Reaction R03947.
(3) Sirohydrochlorin <=> Cobalt-sirohydrochlorin. Sirohydrochlorin + Cobalt ion <=> Cobalt-sirohydrochlorin + 2 H+ (R05807, EC 4.99.1.3). Catalysed by sirohydrochlorin cobaltochelatase: C0Z10_10185.
(4) Cobalt-sirohydrochlorin <=> Cobalt-factor III. Cobalt-sirohydrochlorin + S-Adenosyl-L-methionine <=> Cobalt-factor III + S-Adenosyl-L-homocysteine (R05808, EC 2.1.1.151). Catalysed by precorrin-2/cobalt-factor-2 C20-methyltransferase: cobI (C0Z10_10200).
(5) Cobalt-factor III <=> Cobalt-precorrin 4. S-Adenosyl-L-methionine + Cobalt-factor III + Reduced acceptor <=> S-Adenosyl-L-homocysteine + Cobalt-precorrin 4 + Acceptor (R11580, EC 2.1.1.272). Catalysed by cobalt-precorrin 5A hydrolase / cobalt-factor III methyltransferase / precorrin-3B C17-methyltransferase: C0Z10_10190.
(6) Cobalt-precorrin 4 <=> Cobalt-precorrin 5A. Reaction R05810.
(7) Cobalt-precorrin 5A <=> Cobalt-precorrin 5B. Cobalt-precorrin 5A + H2O <=> Cobalt-precorrin 5B + Acetaldehyde (R07772, EC 3.7.1.12). Catalysed by cobalt-precorrin 5A hydrolase / cobalt-factor III methyltransferase / precorrin-3B C17-methyltransferase: C0Z10_10190.
(8) Cobalt-precorrin 5B <=> Cobalt-precorrin 6. Reaction R07773.
(9) Cobalt-precorrin 6 <=> Cobalt-dihydro-precorrin 6. Cobalt-precorrin 6 + NADH + H+ <=> Cobalt-dihydro-precorrin 6 + NAD+ (R05812, EC 1.3.1.106). Catalysed by precorrin-6A/cobalt-precorrin-6A reductase: C0Z10_00405.
(10) Cobalt-dihydro-precorrin 6 <=> Cobalt-precorrin 7. Cobalt-dihydro-precorrin 6 + S-Adenosyl-L-methionine <=> Cobalt-precorrin 7 + S-Adenosyl-L-homocysteine + CO2 (R07774, EC 2.1.1.196). Catalysed by precorrin-6B C5,15-methyltransferase / cobalt-precorrin-6B C5,C15-methyltransferase: cbiT (C0Z10_00385).
(11) Cobalt-precorrin 7 <=> Cobalt-precorrin 8. Cobalt-precorrin 7 + S-Adenosyl-L-methionine <=> Cobalt-precorrin 8 + S-Adenosyl-L-homocysteine (R07775, EC 2.1.1.289). Catalysed by precorrin-6B C5,15-methyltransferase / cobalt-precorrin-6B C5,C15-methyltransferase: cbiT.
(12) Cobalt-precorrin 8 <=> Cobyrinate (R05814, EC 5.4.99.60). Catalysed by precorrin-8X/cobalt-precorrin-8 methylmutase: C0Z10_00360.
(13) Cobyrinate <=> Cob(II)yrinate a,c diamide. Cobyrinate + 2 L-Glutamine + 2 ATP + 2 H2O <=> Cob(II)yrinate a,c diamide + 2 L-Glutamate + 2 ADP + 2 Orthophosphate (R05815, EC 6.3.5.11). Catalysed by cobyrinic acid a,c-diamide synthase: C0Z10_00395.

## Reaction sequence 35 (genes listed for only part of it)
(1) Pyruvate <=> (S)-2-Acetolactate. (S)-2-Acetolactate + CO2 <=> 2 Pyruvate (R00226, EC 2.2.1.6). Catalysed by acetolactate synthase I/II/III large subunit: C0Z10_05185, C0Z10_06250; acetolactate synthase I/III small subunit: C0Z10_05190.
(2) (S)-2-Acetolactate <=> 3-Hydroxy-3-methyl-2-oxobutanoic acid (R05071, EC 1.1.1.86). Catalysed by ketol-acid reductoisomerase: C0Z10_05195.
(3) 3-Hydroxy-3-methyl-2-oxobutanoic acid => (R)-2,3-Dihydroxy-3-methylbutanoate. (R)-2,3-Dihydroxy-3-methylbutanoate + NADP+ <=> 3-Hydroxy-3-methyl-2-oxobutanoic acid + NADPH + H+ (R04440, EC 1.1.1.86). Catalysed by ketol-acid reductoisomerase: C0Z10_05195.
Alternative to steps 2-3: (S)-2-Acetolactate => (R)-2,3-Dihydroxy-3-methylbutanoate. (R)-2,3-Dihydroxy-3-methylbutanoate + NADP+ <=> (S)-2-Acetolactate + NADPH + H+ (R04439, EC 1.1.1.86). Catalysed by ketol-acid reductoisomerase: C0Z10_05195.
(4) (R)-2,3-Dihydroxy-3-methylbutanoate <=> 3-Methyl-2-oxobutanoic acid. Reaction R04441.
(5) 3-Methyl-2-oxobutanoic acid <=> L-Valine. L-Valine + 2-Oxoglutarate <=> 3-Methyl-2-oxobutanoic acid + L-Glutamate (R01214, EC 2.6.1.42). Catalysed by branched-chain amino acid aminotransferase: C0Z10_05210.
(6) New starting compound: 2-Oxobutanoate <=> (S)-2-Aceto-2-hydroxybutanoate. Pyruvate + 2-Oxobutanoate <=> (S)-2-Aceto-2-hydroxybutanoate + CO2 (R08648, EC 2.2.1.6). Catalysed by acetolactate synthase I/II/III large subunit: C0Z10_05185, C0Z10_06250; acetolactate synthase I/III small subunit: C0Z10_05190.
(7) (S)-2-Aceto-2-hydroxybutanoate <=> (R)-3-Hydroxy-3-methyl-2-oxopentanoate (R05069, EC 1.1.1.86). Catalysed by ketol-acid reductoisomerase: C0Z10_05195.
(8) (R)-3-Hydroxy-3-methyl-2-oxopentanoate => (R)-2,3-Dihydroxy-3-methylpentanoate. (R)-2,3-Dihydroxy-3-methylpentanoate + NADP+ <=> (R)-3-Hydroxy-3-methyl-2-oxopentanoate + NADPH + H+ (R05068, EC 1.1.1.86). Catalysed by ketol-acid reductoisomerase: C0Z10_05195.
(9) (R)-2,3-Dihydroxy-3-methylpentanoate <=> (S)-3-Methyl-2-oxopentanoic acid. Reaction R05070.
(10) (S)-3-Methyl-2-oxopentanoic acid <=> L-Isoleucine. L-Isoleucine + 2-Oxoglutarate <=> (S)-3-Methyl-2-oxopentanoic acid + L-Glutamate (R02199, EC 2.6.1.42). Catalysed by branched-chain amino acid aminotransferase: C0Z10_05210.

## Reaction sequence 36 (genes listed for only part of it)
(1) L-Glutamate <=> L-Glutamyl-tRNA(Glu). tRNA(Glu) + L-Glutamate + ATP <=> L-Glutamyl-tRNA(Glu) + Diphosphate + AMP (R05578, EC 6.1.1.17). Catalysed by glutamyl-tRNA synthetase: C0Z10_03030, C0Z10_05135.
(2) L-Glutamyl-tRNA(Glu) <=> (S)-4-Amino-5-oxopentanoate. L-Glutamyl-tRNA(Glu) + NADPH + H+ <=> (S)-4-Amino-5-oxopentanoate + tRNA(Glu) + NADP+ (R04109, EC 1.2.1.70). Catalysed by glutamyl-tRNA reductase: C0Z10_02085.
(3) (S)-4-Amino-5-oxopentanoate <=> 5-Aminolevulinate. 5-Aminolevulinate <=> (S)-4-Amino-5-oxopentanoate (R02272, EC 5.4.3.8). Catalysed by glutamate-1-semialdehyde 2,1-aminomutase: hemL (C0Z10_02055).
(4) 5-Aminolevulinate <=> Porphobilinogen. 2 5-Aminolevulinate <=> Porphobilinogen + 2 H2O (R00036, EC 4.2.1.24). Catalysed by porphobilinogen synthase: C0Z10_02060.
(5) Porphobilinogen <=> Hydroxymethylbilane. 4 Porphobilinogen + H2O <=> Hydroxymethylbilane + 4 Ammonia (R00084, EC 2.5.1.61). Catalysed by hydroxymethylbilane synthase: C0Z10_02070.
(6) Hydroxymethylbilane <=> Uroporphyrinogen III. Hydroxymethylbilane <=> Uroporphyrinogen III + H2O (R03165, EC 4.2.1.75). Catalysed by uroporphyrinogen-III synthase: C0Z10_02065; uroporphyrinogen III methyltransferase / synthase: C0Z10_02160.
(7) Uroporphyrinogen III <=> Coproporphyrinogen III. Uroporphyrinogen III <=> Coproporphyrinogen III + 4 CO2 (R03197, EC 4.1.1.37). Catalysed by uroporphyrinogen decarboxylase: C0Z10_02080.
(8) Coproporphyrinogen III <=> Protoporphyrinogen IX. Reaction R03220 or R06895.
(9) Protoporphyrinogen IX <=> Protoporphyrin. Protoporphyrinogen IX + 3 Oxygen <=> Protoporphyrin + 3 Hydrogen peroxide (R03222, EC 1.3.3.4). Catalysed by protoporphyrinogen/coproporphyrinogen III oxidase: C0Z10_02075.
(10) Protoporphyrin <=> Heme. Protoporphyrin + Fe2+ <=> Heme + 2 H+ (R00310, EC 4.98.1.1). Catalysed by protoporphyrin/coproporphyrin ferrochelatase: C0Z10_02090, C0Z10_12430.

## Reaction sequence 37 (genes listed for only part of it)
(1) Cob(II)yrinate a,c diamide <=> Adenosyl cobyrinate a,c diamide. 2 ATP + 2 Cob(II)yrinate a,c diamide + [Reduced NADPH---hemoprotein reductase] <=> 2 Triphosphate + 2 Adenosyl cobyrinate a,c diamide + [Oxidized NADPH---hemoprotein reductase] (R12184, EC 2.5.1.17). Catalysed by cob(I)alamin adenosyltransferase: C0Z10_01400, C0Z10_05865; cob(I)alamin adenosyltransferase: cobO (C0Z10_00390).
(2) Adenosyl cobyrinate a,c diamide <=> Adenosyl cobyrinate hexaamide. Adenosyl cobyrinate a,c diamide + 4 L-Glutamine + 4 ATP + 4 H2O <=> Adenosyl cobyrinate hexaamide + 4 L-Glutamate + 4 Orthophosphate + 4 ADP (R05225, EC 6.3.5.10). Catalysed by adenosylcobyric acid synthase: C0Z10_10205.
(3) Adenosyl cobyrinate hexaamide <=> Adenosyl cobinamide. ATP + Adenosyl cobyrinate hexaamide + (R)-1-Aminopropan-2-ol <=> ADP + Orthophosphate + Adenosyl cobinamide (R07302, EC 6.3.1.10). Catalysed by adenosylcobinamide-phosphate synthase: C0Z10_10210.
(4) Adenosyl cobinamide <=> Adenosyl cobinamide phosphate. Adenosyl cobinamide + ATP <=> Adenosyl cobinamide phosphate + ADP (R05221, EC 2.7.1.156). Catalysed by adenosylcobinamide kinase / adenosylcobinamide-phosphate guanylyltransferase: C0Z10_00415. Alternatively: Adenosyl cobinamide + GTP <=> Adenosyl cobinamide phosphate + GDP (R06558, EC 2.7.1.156). Catalysed by adenosylcobinamide kinase / adenosylcobinamide-phosphate guanylyltransferase: C0Z10_00415.
Alternative to steps 3-4: Adenosyl cobyrinate hexaamide <=> Adenosyl cobinamide phosphate. Adenosyl cobyrinate hexaamide + D-1-Aminopropan-2-ol O-phosphate + ATP <=> Adenosyl cobinamide phosphate + ADP + Orthophosphate (R06529, EC 6.3.1.10). Catalysed by adenosylcobinamide-phosphate synthase: C0Z10_10210.
(5) Adenosyl cobinamide phosphate <=> Adenosine-GDP-cobinamide. Adenosyl cobinamide phosphate + GTP <=> Adenosine-GDP-cobinamide + Diphosphate (R05222, EC 2.7.7.62). Catalysed by adenosylcobinamide kinase / adenosylcobinamide-phosphate guanylyltransferase: C0Z10_00415.
(6) New starting compound: Dimethylbenzimidazole <=> N1-(5-Phospho-alpha-D-ribosyl)-5,6-dimethylbenzimidazole. Nicotinate D-ribonucleotide + Dimethylbenzimidazole <=> Nicotinate + N1-(5-Phospho-alpha-D-ribosyl)-5,6-dimethylbenzimidazole + H+ (R04148, EC 2.4.2.21). Catalysed by nicotinate-nucleotide--dimethylbenzimidazole phosphoribosyltransferase: cobT (C0Z10_00410).
(7) N1-(5-Phospho-alpha-D-ribosyl)-5,6-dimethylbenzimidazole <=> alpha-Ribazole. Reaction R04594.

The pathway described above: Metabolic pathways - Acidipropionibacterium jensenii
KEGG pathway aji01100
